One subsystem of Path2Models BMID000000142252, a genome-scale metabolic model of Stenotrophomonas maltophilia D457: 2 reactions and 1 gene.
The model assigns no subsystems; reactions are grouped by the KEGG pathway of their KEGG reaction, so a group may be only a fragment of its pathway. Arrows are two-way because the pipeline did not curate directions.

reaction | equation | compartment | EC | gene rule | PMID
4-fluoromuconolactone lactonohydrolase | H2O + 4-Fluoromuconolactone <-> 2 H(+) + maleylacetate + fluoride | intracellular | 3.1.1.45 | SMD_3022 | -
5-fluoromuconolactone lactonohydrolase | H2O + 5-Fluoromuconolactone <-> 2 H(+) + maleylacetate + fluoride | intracellular | 3.1.1.45 | SMD_3022 | -

Subsystem: Fluorobenzoate degradation